2702.497 (emmamglass/bacterialvaginosis_interactions): Citrate cycle (TCA cycle)
Organism: Gardnerella vaginalis
4 reactions and 4 genes.
The model file names no subsystems; reactions are grouped by the subsystem or pathway that their identifiers have in BiGG, VMH, KEGG or MetaCyc, so a group may be only a fragment of its pathway.
Identifiers like gva:HMPREF0424_0867 are KEGG genes, often of other species, which seem to stand in for this genome's matching genes.

1. Complex_II (rxn30643_c), EC 1.3.5.1
   Succinate + Q ⇌ Fumarate + QH2  (cytosol)
   Genes: gva:HMPREF0424_0867 or gva:HMPREF0424_0636

2. Fumarate Hydratase (rxn33856_c), EC 4.2.1.2
   L-Malate ⇌ H2O + Fumarate  (cytosol)
   Genes: ccv:CCV52592_0433

3. Malate Dehydrogenase (Nad) (rxn34245_c), EC 1.1.1.299, 1.1.1.37
   L-Malate + NAD ⇌ Oxaloacetate + NADH + H+  (cytosol)
   Genes: gva:HMPREF0424_0584

4. Acetyl-Coa:Oxaloacetate C-Acetyltransferase [(Pro-S)-Carboxymethyl-Forming, Adp-Phosphorylating] (rxn00257_c), EC 2.3.3.8
   Citrate + ATP + CoA ⇌ ADP + Phosphate + Acetyl-CoA + Oxaloacetate  (cytosol)